AGORA2 Salmonella enterica subsp enterica serovar Agona str 08 A 05: Pyrimidine catabolism
Organism: Salmonella enterica subsp enterica serovar Agona str 08 A 05
16 reactions and 22 genes.

- 2-Deoxy-5-hydroxymethylcytidine-5-diphosphate + ATP ⇌ 2-Deoxy-5-hydroxymethylcytidine-5-triphosphate + ADP in the cytosol. ATP:2-deoxy-5-hydroxymethylcytidine-5-diphosphate phosphotransferase, encoded by WP_000963846.1.
- cytosine + H2O + H+ → Ammonium + uracil in the cytosol. Cytosine Deaminase (EC 3.5.4.1), encoded by WP_001180680.1 or SA08_RS15985. Rhea 20608; KEGG R00974; MetaNetX MNXR96927.
- phosphate + Uridine ⇌ alpha-D-Ribose 1-phosphate + uracil in the cytosol. Pyrimidine-Nucleoside Phosphorylase (Uracil) (EC 2.4.2.2, 2.4.2.3), encoded by WP_001182428.1 or WP_000045169.1 or SA08_RS24555. Rhea 24391; KEGG R01876; MetaNetX MNXR103377.
- dCTP + 2 H2O → dUMP + Ammonium + Diphosphate in the cytosol. dCTP aminohydrolase (dUMP-forming), encoded by SA08_RS22045 or WP_000553527.1. MetaNetX MNXR93919.
- dUMP + H2O → Deoxyuridine + phosphate in the cytosol. 5-Nucleotidase (dUMP) (EC 3.1.3.5, 3.1.3.89), encoded by (SA08_RS09240 or SA08_RS24195 or SA08_RS26150) or SA08_RS10550. Rhea 29358; KEGG R02102; MetaNetX MNXR102028.
- 5,6-dihydrouracil + H2O → N-carbamoyl-beta-alaninate + H+ in the cytosol. Dihydropyrimidinase (5, 6-Dihydrouracil) (EC 3.5.2.2), encoded by SA08_RS20120 or SA08_RS16375. Rhea 16124; KEGG R02269; MetaNetX MNXR97432.
- 5,6-dihydrothymine + H2O → 3-Ureidoisobutyrate + H+ in the cytosol. Dihydropyrimidinase (Dihydrothymine) (EC 3.5.2.2), encoded by SA08_RS20120 or SA08_RS16375. MetaNetX MNXR97433.
- dUTP + H2O → dUMP + H+ + Diphosphate in the cytosol. DUTP Diphosphatase (EC 3.6.1.-, 3.6.1.23, 3.6.1.9), encoded by (WP_000976078.1 or SA08_RS14215) or (SA08_RS15390 or WP_001747665.1 or WP_001281933.1). Rhea 10251; KEGG R02100; MetaNetX MNXR97822.
- 5-Methylcytosine + H2O + H+ → Ammonium + Thymine in the cytosol. 5-Methylcytosine aminohydrolase (EC 3.5.4.1), encoded by WP_001180680.1 or SA08_RS15985. MetaNetX MNXR83288.
- phosphate + Thymidine ⇌ 2-Deoxy-D-ribose 1-phosphate + Thymine in the cytosol. Thymidine Phosphorylase (EC 2.4.2.2, 2.4.2.4), encoded by SA08_RS26465 or WP_000477840.1. KEGG R01570; MetaNetX MNXR104887.
- H2O + UMP → phosphate + Uridine in the cytosol. 5-Nucleotidase (UMP) (EC 3.1.3.5), encoded by SA08_RS26150 or SA08_RS24195 or SA08_RS09240. Rhea 29362; KEGG R00963; MetaNetX MNXR102032.
- dCMP + H2O → Deoxycytidine + phosphate in the cytosol. 5-Nucleotidase (dCMP) (EC 3.1.3.5, 3.1.3.89), encoded by SA08_RS24195 or SA08_RS26150 or SA08_RS09240. Rhea 29366; KEGG R01664; MetaNetX MNXR102033.
- Deoxycytidine + H2O + H+ → Deoxyuridine + Ammonium in the cytosol. Deoxycytidine Deaminase (EC 3.5.4.5), encoded by (SA08_RS22045 or WP_000553527.1) or SA08_RS09475. Rhea 13436; KEGG R02485; MetaNetX MNXR97207.
- CMP + H2O → Cytidine + phosphate in the cytosol. 5-Nucleotidase (CMP) (EC 3.1.3.5, 3.1.3.91), encoded by SA08_RS24195 or SA08_RS26150 or SA08_RS09240. Rhea 29370; KEGG R00511; MetaNetX MNXR102034.
- Cytidine + H2O + H+ → Ammonium + Uridine in the cytosol. Cytidine Deaminase (EC 3.5.4.5), encoded by (WP_000553527.1 or SA08_RS22045) or SA08_RS09475. Rhea 16072; KEGG R01878; MetaNetX MNXR97039.
- dTMP + H2O → phosphate + Thymidine in the cytosol. 5-Nucleotidase (dTMP) (EC 3.1.3.35, 3.1.3.5, 3.1.3.89), encoded by SA08_RS09240 or SA08_RS26150 or SA08_RS24195. Rhea 11083; KEGG R01569; MetaNetX MNXR102035.

Genes: WP_000963846.1, WP_001180680.1, SA08_RS15985, WP_000553527.1, SA08_RS22045, SA08_RS09475, SA08_RS20120, SA08_RS16375, WP_000976078.1, SA08_RS14215, SA08_RS15390, WP_001747665.1, WP_001281933.1, SA08_RS09240, SA08_RS24195, SA08_RS26150, SA08_RS10550, WP_001182428.1, WP_000045169.1, SA08_RS24555, SA08_RS26465, WP_000477840.1